Metabolic pathways - Lotus japonicus (part 7 of 16)
KEGG pathway lja01100
Organism: Lotus japonicus (Eukaryotes > Plants > Eudicots > Pea family)
Derived from the reference map by orthology, which does not show that the pathway is active here.

Sulfoquinovosyldiacylglycerol (SQDG) biosynthesis, glucose-1P => SQDG (module M01048, complete in this genome):
1. D-Glucose 1-phosphate <=> UDP-glucose. Reaction R00289 (Lj0g3v0055359.1, Lj1g3v3330240.1, Lj2g3v2512080.1, 130739242, Lj0g3v0214629.1, Lj0g3v0214629.2, 130722631, Lj6g3v0484070.1, Lj6g3v0484070.2), as in step 1 of module M00854.
2. UDP-glucose <=> UDP-6-sulfoquinovose. UDP-glucose + Sulfite <=> UDP-6-sulfoquinovose + H2O (R05775, EC 3.13.1.1). Catalysed by UDP-sulfoquinovose synthase: 130730118, Lj1g3v4192290.1, Lj1g3v4202330.1.
3. UDP-6-sulfoquinovose + 1,2-Diacyl-sn-glycerol <=> Sulfoquinovosyldiacylglycerol. UDP-6-sulfoquinovose + 1,2-Diacyl-sn-glycerol <=> Sulfoquinovosyldiacylglycerol + UDP (R06867). Catalysed by sulfoquinovosyltransferase: Lj0g3v0302139.2, Lj0g3v0303419.1.

UDP-L-Rha biosynthesis, UDP-Glc => UDP-L-Rha (module M01021, complete in this genome):
1. UDP-glucose <=> UDP-4-dehydro-6-deoxy-D-glucose. UDP-glucose <=> UDP-4-dehydro-6-deoxy-D-glucose + H2O (R00293, EC 4.2.1.76). Catalysed by UDP-glucose 4,6-dehydratase: Lj0g3v0024229.1, Lj0g3v0024229.2, Lj0g3v0024229.3.
2. UDP-4-dehydro-6-deoxy-D-glucose <=> UDP-4-keto-rhamnose (R08704, EC 1.1.1.-, 5.1.3.-). Catalysed by 3,5-epimerase/4-reductase: Lj2g3v2003110.1, Lj4g3v1327750.1.
3. UDP-4-keto-rhamnose <=> UDP-L-rhamnose. UDP-4-keto-rhamnose + NADPH + H+ <=> UDP-L-rhamnose + NADP+ (R08705, EC 1.1.1.-). Catalysed by 3,5-epimerase/4-reductase: Lj2g3v2003110.1, Lj4g3v1327750.1.

UDP-GlcA biosynthesis, myo-inositol => GlcA => UDP-GlcA (module M00994, complete in this genome):
1. myo-Inositol <=> D-Glucuronate. myo-Inositol + Oxygen <=> D-Glucuronate + H2O (R01184, EC 1.13.99.1). Catalysed by inositol oxygenase: Lj0g3v0074999.1, Lj2g3v0894410.1, Lj2g3v0895440.1, Lj3g3v2320500.1, Lj3g3v2320500.2.
2. D-Glucuronate <=> D-Glucuronate 1-phosphate. ATP + D-Glucuronate <=> ADP + D-Glucuronate 1-phosphate (R01476, EC 2.7.1.43). Catalysed by glucuronokinase: 130739169, Lj2g3v0920490.1.
3. D-Glucuronate 1-phosphate <=> UDP-glucuronate. UTP + D-Glucuronate 1-phosphate <=> Diphosphate + UDP-glucuronate (R01381, EC 2.7.7.64). Catalysed by UDP-sugar pyrophosphorylase: 130739242, Lj0g3v0214629.1, Lj0g3v0214629.2.

Assimilatory sulfate reduction, plants, sulfate => H2S (module M00987, complete in this genome):
1. Sulfate <=> Adenylyl sulfate. ATP + Sulfate <=> Diphosphate + Adenylyl sulfate (R00529, EC 2.7.7.4). Catalysed by 3'-phosphoadenosine 5'-phosphosulfate synthase: Lj0g3v0358999.1, Lj5g3v2045020.1.
2. Adenylyl sulfate <=> Sulfite. AMP + Sulfite + Glutathione disulfide <=> Adenylyl sulfate + 2 Glutathione (R05717, EC 1.8.4.9). Catalysed by adenylyl-sulfate reductase (glutathione): Lj4g3v0149340.1, Lj6g3v1872560.1.
3. Sulfite <=> Hydrogen sulfide. Hydrogen sulfide + 6 Oxidized ferredoxin + 3 H2O <=> Sulfite + 6 Reduced ferredoxin + 6 H+ (R00859, EC 1.8.7.1). Catalysed by sulfite reductase (ferredoxin): 130747774, Lj3g3v3615680.1.

Cysteine biosynthesis, serine => cysteine (module M00021, complete in this genome):
1. L-Serine <=> O-Acetyl-L-serine. L-Serine + Acetyl-CoA <=> O-Acetyl-L-serine + CoA (R00586, EC 2.3.1.30). Catalysed by serine O-acetyltransferase: 130724483, 130733006, 130740378, 130746225, Lj0g3v0357059.1, Lj2g3v3271230.1, Lj3g3v2400830.1, Lj6g3v0776100.1.
2. O-Acetyl-L-serine + Hydrogen sulfide <=> L-Cysteine. O-Acetyl-L-serine + Hydrogen sulfide <=> L-Cysteine + Acetate (R00897, EC 2.5.1.47). Catalysed by cysteine synthase: 130711139, 130716977, 130716978, 130718236, 130723467, 130731244, 130741395, 130749241, Lj0g3v0160969.1, Lj1g3v0084900.1, Lj1g3v3906730.1, Lj1g3v4957650.1, Lj3g3v0948990.1, Lj3g3v0948990.2, Lj3g3v2096020.1, Lj4g3v0510180.1, Lj5g3v1425430.1, Lj5g3v1425430.2; L-3-cyanoalanine synthase/ cysteine synthase: 130728272, Lj1g3v2682510.1.

Polyamine biosynthesis, arginine => ornithine => putrescine (module M00134, complete in this genome):
1. L-Arginine <=> L-Ornithine. L-Arginine + H2O <=> L-Ornithine + Urea (R00551, EC 3.5.3.1). Catalysed by arginase: Lj0g3v0314289.1, Lj0g3v0314289.2, Lj3g3v2739670.1, Lj3g3v2740700.1, Lj3g3v2740700.2.
2. L-Ornithine <=> Putrescine. L-Ornithine <=> Putrescine + CO2 (R00670, EC 4.1.1.17). Catalysed by ornithine decarboxylase: 130727864, Lj1g3v2264900.1, Lj1g3v2264910.1.

Glutathione biosynthesis, glutamate => glutathione (module M00118, complete in this genome):
1. L-Glutamate <=> gamma-L-Glutamyl-L-cysteine. ATP + L-Glutamate + L-Cysteine <=> ADP + Orthophosphate + gamma-L-Glutamyl-L-cysteine (R00894, EC 6.3.2.2). Catalysed by glutamate---cysteine ligase: 130711046, 130735881, Lj4g3v2951270.1.
2. gamma-L-Glutamyl-L-cysteine <=> Glutathione. ATP + gamma-L-Glutamyl-L-cysteine + Glycine <=> ADP + Orthophosphate + Glutathione (R00497, EC 6.3.2.3). Catalysed by glutathione synthase: 130731213, 130731214, Lj1g3v4954990.1, Lj1g3v4955000.1, Lj1g3v4955040.1.

Sphingosine degradation (module M00100, complete in this genome):
1. Sphingosine <=> Sphingosine 1-phosphate. Sphingosine + ATP <=> Sphingosine 1-phosphate + ADP (R01926, EC 2.7.1.91). Catalysed by sphingosine kinase: 130723685, Lj6g3v2081330.1.
2. Sphingosine 1-phosphate <=> Ethanolamine phosphate. Sphingosine 1-phosphate <=> Ethanolamine phosphate + Hexadecenal (R06516, EC 4.1.2.27). Catalysed by sphinganine-1-phosphate aldolase: 130728788.

Flavanone biosynthesis, p-coumaroyl-CoA => liquiritigenin (module M00940, complete in this genome):
1. p-Coumaroyl-CoA <=> Isoliquiritigenin. p-Coumaroyl-CoA + 3 Malonyl-CoA + NADPH + H+ <=> Isoliquiritigenin + 4 CoA + 3 CO2 + NADP+ + H2O (R06568, EC 2.3.1.170). Catalysed by chalcone synthase: Lj0g3v0107259.1, Lj0g3v0129339.1, Lj1g3v0116650.1, Lj1g3v0116650.2, Lj1g3v0898770.1, Lj1g3v2626180.1, Lj1g3v2626190.1, Lj1g3v2626200.1, Lj1g3v2626210.1, Lj1g3v3918040.1, Lj1g3v3918050.1, Lj2g3v2124310.1, Lj2g3v2124320.1, Lj2g3v2124320.2, Lj4g3v2574990.1, Lj6g3v0933570.1; chalcone reductase: Lj0g3v0001739.1, Lj0g3v0001769.1, Lj0g3v0328269.1, Lj0g3v0328299.1, Lj2g3v3339170.1, Lj2g3v3339360.1, Lj5g3v0529160.1.
2. Isoliquiritigenin <=> Liquiritigenin (R06556, EC 5.5.1.6). Catalysed by chalcone isomerase: Lj1g3v1168690.1, Lj5g3v2288860.1, Lj5g3v2288870.1, Lj5g3v2288880.1, Lj5g3v2288890.1, Lj5g3v2288900.1, Lj5g3v2288910.1.

Plastoquinone biosynthesis, homogentisate + solanesyl-PP => plastoquinol (module M00933, complete in this genome):
1. Homogentisate + all-trans-Nonaprenyl diphosphate <=> 2-Methyl-6-solanyl-1,4-benzoquinol. Homogentisate + all-trans-Nonaprenyl diphosphate <=> 2-Methyl-6-solanyl-1,4-benzoquinol + Diphosphate + CO2 (R08782, EC 2.5.1.117). Catalysed by homogentisate solanesyltransferase: 130720185, Lj5g3v0380030.1.
2. 2-Methyl-6-solanyl-1,4-benzoquinol <=> Plastoquinol-9. S-Adenosyl-L-methionine + 2-Methyl-6-solanyl-1,4-benzoquinol <=> S-Adenosyl-L-homocysteine + Plastoquinol-9 (R10709, EC 2.1.1.295). Catalysed by MPBQ/MSBQ methyltransferase: Lj5g3v1014830.1, Lj5g3v1208090.1.

UDP-L-Ara biosynthesis, L-Ala => UDP-L-Ala (module M00998, complete in this genome):
1. L-Arabinose <=> beta-L-Arabinose 1-phosphate. ATP + L-Arabinose <=> ADP + beta-L-Arabinose 1-phosphate (R01754, EC 2.7.1.46). Catalysed by L-arabinokinase: 130716900.
2. beta-L-Arabinose 1-phosphate <=> UDP-L-arabinose. UTP + beta-L-Arabinose 1-phosphate <=> Diphosphate + UDP-L-arabinose (R03077, EC 2.7.7.64). Catalysed by UDP-sugar pyrophosphorylase: 130739242, Lj0g3v0214629.1, Lj0g3v0214629.2.

GDP-L-Fuc biosynthesis, GDP-Man => GDP-L-Fuc (module M01016, complete in this genome):
1. GDP-mannose <=> GDP-4-dehydro-6-deoxy-D-mannose. GDP-mannose <=> GDP-4-dehydro-6-deoxy-D-mannose + H2O (R00888, EC 4.2.1.47). Catalysed by GDPmannose 4,6-dehydratase: 130740639.
2. GDP-4-dehydro-6-deoxy-D-mannose <=> GDP-L-fucose. GDP-L-fucose + NADP+ <=> GDP-4-dehydro-6-deoxy-D-mannose + NADPH + H+ (R05692, EC 1.1.1.271). Catalysed by GDP-L-fucose synthase: Lj4g3v2151390.1, Lj4g3v2151390.2, Lj6g3v0367980.1.

GDP-L-Fuc biosynthesis, L-Fuc => GDP-L-Fuc (module M01001, complete in this genome):
1. L-Fucose <=> L-Fucose 1-phosphate. ATP + L-Fucose <=> ADP + L-Fucose 1-phosphate (R03161, EC 2.7.1.52). Catalysed by fucokinase / fucose-1-phosphate guanylyltransferase: 130731417, Lj1g3v5038190.1, Lj1g3v5038190.2.
2. L-Fucose 1-phosphate <=> GDP-L-fucose. GTP + L-Fucose 1-phosphate <=> Diphosphate + GDP-L-fucose (R01951, EC 2.7.7.30). Catalysed by fucokinase / fucose-1-phosphate guanylyltransferase: 130731417, Lj1g3v5038190.1, Lj1g3v5038190.2.

Cholesterol biosynthesis, FPP => cholesterol (module M00101, partly present):
1. trans,trans-Farnesyl diphosphate <=> Presqualene diphosphate. 2 trans,trans-Farnesyl diphosphate <=> Diphosphate + Presqualene diphosphate (R00702, EC 2.5.1.21). Catalysed by farnesyl-diphosphate farnesyltransferase: 130747533, Lj3g3v3386550.1, Lj3g3v3386560.1.
2. Presqualene diphosphate <=> Squalene. Presqualene diphosphate + NADPH + H+ <=> Diphosphate + Squalene + NADP+ (R02872, EC 2.5.1.21). Catalysed by farnesyl-diphosphate farnesyltransferase: 130747533, Lj3g3v3386550.1, Lj3g3v3386560.1.
3. Squalene <=> (S)-2,3-Epoxysqualene. Squalene + Oxygen + [Reduced NADPH---hemoprotein reductase] <=> (S)-2,3-Epoxysqualene + [Oxidized NADPH---hemoprotein reductase] + H2O (R02874, EC 1.14.14.17). Catalysed by squalene monooxygenase: Lj0g3v0267429.1, Lj0g3v0267429.2, Lj0g3v0267429.3, Lj0g3v0292939.1, Lj0g3v0298799.2, Lj1g3v1779010.1, Lj1g3v1779010.2, Lj4g3v0412640.1, Lj5g3v0347610.1, Lj6g3v2171780.1, Lj6g3v2171780.2, Lj6g3v2171780.3.
4. (S)-2,3-Epoxysqualene <=> Lanosterol. Reaction R03199. No gene is listed for this step.
5. Lanosterol <=> 4,4-Dimethyl-5alpha-cholesta-8,14,24-trien-3beta-ol. Lanosterol + 3 [Reduced NADPH---hemoprotein reductase] + 3 Oxygen <=> 4,4-Dimethyl-5alpha-cholesta-8,14,24-trien-3beta-ol + Formate + 3 [Oxidized NADPH---hemoprotein reductase] + 4 H2O (R05640, EC 1.14.14.154). Catalysed by sterol 14alpha-demethylase: 130742524, Lj3g3v0512940.1.
6. 4,4-Dimethyl-5alpha-cholesta-8,14,24-trien-3beta-ol <=> 14-Demethyllanosterol. 14-Demethyllanosterol + NADP+ <=> 4,4-Dimethyl-5alpha-cholesta-8,14,24-trien-3beta-ol + NADPH + H+ (R05639, EC 1.3.1.70). Catalysed by Delta14-sterol reductase: 130718773, Lj5g3v0709800.1, Lj5g3v0709800.2.
7. 14-Demethyllanosterol <=> 4alpha-Methylzymosterol-4-carboxylate. Reaction R07509. No gene is listed for this step.
8. 4alpha-Methylzymosterol-4-carboxylate <=> 3-Keto-4-methylzymosterol. Reaction R07494. No gene is listed for this step.
9. 3-Keto-4-methylzymosterol <=> 4alpha-Methylzymosterol. Reaction R07495. No gene is listed for this step.
10. 4alpha-Methylzymosterol <=> 4alpha-Carboxy-5alpha-cholesta-8,24-dien-3beta-ol. Reaction R12403. No gene is listed for this step.
11. 4alpha-Carboxy-5alpha-cholesta-8,24-dien-3beta-ol <=> Zymosterone. Reaction R12404. No gene is listed for this step.
12. Zymosterone <=> Zymosterol. Reaction R12405. No gene is listed for this step.
13. Zymosterol <=> 5alpha-Cholest-8-en-3beta-ol. Zymosterol + NADPH + H+ <=> 5alpha-Cholest-8-en-3beta-ol + NADP+ (R07498, EC 1.3.1.72). Catalysed by Delta24-sterol reductase: Lj3g3v3511360.1.
14. 5alpha-Cholest-8-en-3beta-ol <=> Lathosterol. Lathosterol <=> 5alpha-Cholest-8-en-3beta-ol (R03353, EC 5.3.3.5). Catalysed by cholestenol Delta-isomerase: 130738921, Lj0g3v0359339.1.
15. Lathosterol <=> 7-Dehydrocholesterol. Lathosterol + 2 Ferrocytochrome b5 + Oxygen + 2 H+ <=> 7-Dehydrocholesterol + 2 Ferricytochrome b5 + 2 H2O (R07215, EC 1.14.19.20). Catalysed by Delta7-sterol 5-desaturase: 130737743, Lj0g3v0103419.1.
16. 7-Dehydrocholesterol <=> Cholesterol. Cholesterol + NAD+ <=> 7-Dehydrocholesterol + NADH + H+ (R01451, EC 1.3.1.21). Catalysed by 7-dehydrocholesterol reductase: 130745655, Lj3g3v2039890.1. Alternatively: Cholesterol + NADP+ <=> 7-Dehydrocholesterol + NADPH + H+ (R01456, EC 1.3.1.21). Catalysed by 7-dehydrocholesterol reductase: 130745655, Lj3g3v2039890.1.

Tocopherol/tocotorienol biosynthesis, homogentisate + phytyl/geranylgeranyl-PP => tocopherol/tocotorienol (module M00112, partly present):
1. Phytyl diphosphate + Homogentisate <=> 2-Methyl-6-phytylquinol. Phytyl diphosphate + Homogentisate <=> 2-Methyl-6-phytylquinol + Diphosphate + CO2 (R07500, EC 2.5.1.115). Catalysed by homogentisate phytyltransferase / homogentisate geranylgeranyltransferase: Lj0g3v0082139.1, Lj0g3v0207399.1, Lj0g3v0207399.2, Lj0g3v0271809.1, Lj0g3v0361429.2, Lj2g3v3133590.1, Lj4g3v2120440.1, Lj6g3v2116900.1.
2. 2-Methyl-6-phytylquinol <=> 2,3-Dimethyl-5-phytylquinol. 2-Methyl-6-phytylquinol + S-Adenosyl-L-methionine <=> 2,3-Dimethyl-5-phytylquinol + S-Adenosyl-L-homocysteine (R07501, EC 2.1.1.295). Catalysed by MPBQ/MSBQ methyltransferase: Lj5g3v1014830.1, Lj5g3v1208090.1.
3. 2,3-Dimethyl-5-phytylquinol <=> gamma-Tocopherol. Reaction R07502. No gene is listed for this step.
4. gamma-Tocopherol <=> alpha-Tocopherol. S-Adenosyl-L-methionine + gamma-Tocopherol <=> S-Adenosyl-L-homocysteine + alpha-Tocopherol (R07236, EC 2.1.1.95). Catalysed by tocopherol O-methyltransferase: 130747841, Lj3g3v3639870.1, Lj3g3v3639870.2.
5. From the product of step 1: 2-Methyl-6-phytylquinol <=> delta-Tocopherol. Reaction R07503. No gene is listed for this step.
6. delta-Tocopherol <=> beta-Tocopherol. delta-Tocopherol + S-Adenosyl-L-methionine <=> beta-Tocopherol + S-Adenosyl-L-homocysteine (R07504, EC 2.1.1.95). Catalysed by tocopherol O-methyltransferase: 130747841, Lj3g3v3639870.1, Lj3g3v3639870.2.
7. From the substrate of step 1: Geranylgeranyl diphosphate + Homogentisate <=> 6-Geranylgeranyl-2-methylbenzene-1,4-diol. Geranylgeranyl diphosphate + Homogentisate <=> Diphosphate + 6-Geranylgeranyl-2-methylbenzene-1,4-diol + CO2 (R10708, EC 2.5.1.116). Catalysed by homogentisate phytyltransferase / homogentisate geranylgeranyltransferase: Lj0g3v0082139.1, Lj0g3v0207399.1, Lj0g3v0207399.2, Lj0g3v0271809.1, Lj0g3v0361429.2, Lj2g3v3133590.1, Lj4g3v2120440.1, Lj6g3v2116900.1.
8. 6-Geranylgeranyl-2-methylbenzene-1,4-diol <=> 6-Geranylgeranyl-2,3-dimethylbenzene-1,4-diol. S-Adenosyl-L-methionine + 6-Geranylgeranyl-2-methylbenzene-1,4-diol <=> S-Adenosyl-L-homocysteine + 6-Geranylgeranyl-2,3-dimethylbenzene-1,4-diol (R10710, EC 2.1.1.295). Catalysed by MPBQ/MSBQ methyltransferase: Lj5g3v1014830.1, Lj5g3v1208090.1.
9. 6-Geranylgeranyl-2,3-dimethylbenzene-1,4-diol <=> gamma-Tocotrienol. Reaction R10624. No gene is listed for this step.
10. gamma-Tocotrienol <=> alpha-Tocotrienol. S-Adenosyl-L-methionine + gamma-Tocotrienol <=> S-Adenosyl-L-homocysteine + alpha-Tocotrienol (R10491, EC 2.1.1.95). Catalysed by tocopherol O-methyltransferase: 130747841, Lj3g3v3639870.1, Lj3g3v3639870.2.
11. From the product of step 7: 6-Geranylgeranyl-2-methylbenzene-1,4-diol <=> delta-Tocotrienol. Reaction R10623. No gene is listed for this step.
12. delta-Tocotrienol <=> beta-Tocotrienol. S-Adenosyl-L-methionine + delta-Tocotrienol <=> S-Adenosyl-L-homocysteine + beta-Tocotrienol (R10492, EC 2.1.1.95). Catalysed by tocopherol O-methyltransferase: 130747841, Lj3g3v3639870.1, Lj3g3v3639870.2.

Pimeloyl-ACP biosynthesis, BioC-BioH pathway, malonyl-ACP => pimeloyl-ACP (module M00572, partly present):
1. Malonyl-[acyl-carrier protein] <=> Malonyl-[acp] methyl ester. Reaction R09543. No gene is listed for this step.
2. Malonyl-[acp] methyl ester <=> 3-Ketoglutaryl-[acp] methyl ester. Malonyl-[acp] methyl ester + Malonyl-[acyl-carrier protein] <=> 3-Ketoglutaryl-[acp] methyl ester + CO2 + Acyl-carrier protein (R10115, EC 2.3.1.179). Catalysed by 3-oxoacyl-[acyl-carrier-protein] synthase II: Lj0g3v0075349.1, Lj0g3v0092509.1, Lj0g3v0092509.2, Lj0g3v0190609.1, Lj0g3v0190609.2, Lj4g3v2214840.1, Lj4g3v3014300.1, Lj4g3v3014310.1, Lj6g3v1163990.1, Lj6g3v1163990.2.
3. 3-Ketoglutaryl-[acp] methyl ester <=> 3-Hydroxyglutaryl-[acp] methyl ester. 3-Ketoglutaryl-[acp] methyl ester + NADPH + H+ <=> 3-Hydroxyglutaryl-[acp] methyl ester + NADP+ (R10116, EC 1.1.1.100). Catalysed by 3-oxoacyl-[acyl-carrier protein] reductase: Lj0g3v0319049.1, Lj0g3v0331839.2, Lj1g3v3964680.1.
4. 3-Hydroxyglutaryl-[acp] methyl ester <=> Enoylglutaryl-[acp] methyl ester. 3-Hydroxyglutaryl-[acp] methyl ester <=> Enoylglutaryl-[acp] methyl ester + H2O (R10117, EC 4.2.1.59). Catalysed by 3-hydroxyacyl-[acyl-carrier-protein] dehydratase: 130714041, Lj4g3v0340700.2.
5. Enoylglutaryl-[acp] methyl ester <=> Glutaryl-[acp] methyl ester. Enoylglutaryl-[acp] methyl ester + NADPH + H+ <=> Glutaryl-[acp] methyl ester + NADP+ (R10118, EC 1.3.1.10). Catalysed by enoyl-[acyl-carrier protein] reductase I: Lj0g3v0249039.2, Lj3g3v3513650.1.
6. Glutaryl-[acp] methyl ester <=> 3-Ketopimeloyl-[acp] methyl ester. Glutaryl-[acp] methyl ester + Malonyl-[acyl-carrier protein] <=> 3-Ketopimeloyl-[acp] methyl ester + CO2 + Acyl-carrier protein (R10119, EC 2.3.1.179). Catalysed by 3-oxoacyl-[acyl-carrier-protein] synthase II: Lj0g3v0075349.1, Lj0g3v0092509.1, Lj0g3v0092509.2, Lj0g3v0190609.1, Lj0g3v0190609.2, Lj4g3v2214840.1, Lj4g3v3014300.1, Lj4g3v3014310.1, Lj6g3v1163990.1, Lj6g3v1163990.2.
7. 3-Ketopimeloyl-[acp] methyl ester <=> 3-Hydroxypimeloyl-[acp] methyl ester. 3-Ketopimeloyl-[acp] methyl ester + NADPH + H+ <=> 3-Hydroxypimeloyl-[acp] methyl ester + NADP+ (R10120, EC 1.1.1.100). Catalysed by 3-oxoacyl-[acyl-carrier protein] reductase: Lj0g3v0319049.1, Lj0g3v0331839.2, Lj1g3v3964680.1.
8. 3-Hydroxypimeloyl-[acp] methyl ester <=> Enoylpimeloyl-[acp] methyl ester. 3-Hydroxypimeloyl-[acp] methyl ester <=> Enoylpimeloyl-[acp] methyl ester + H2O (R10121, EC 4.2.1.59). Catalysed by 3-hydroxyacyl-[acyl-carrier-protein] dehydratase: 130714041, Lj4g3v0340700.2.
9. Enoylpimeloyl-[acp] methyl ester <=> Pimeloyl-[acyl-carrier protein] methyl ester. Enoylpimeloyl-[acp] methyl ester + NADPH + H+ <=> Pimeloyl-[acyl-carrier protein] methyl ester + NADP+ (R10122, EC 1.3.1.10). Catalysed by enoyl-[acyl-carrier protein] reductase I: Lj0g3v0249039.2, Lj3g3v3513650.1.
10. Pimeloyl-[acyl-carrier protein] methyl ester <=> Pimeloyl-[acyl-carrier protein]. Reaction R09725. No gene is listed for this step.

Heme biosynthesis, bacteria, glutamyl-tRNA => coproporphyrin III => heme (module M00926, partly present):
1. L-Glutamyl-tRNA(Glu) <=> (S)-4-Amino-5-oxopentanoate. Reaction R04109 (Lj0g3v0090049.1, Lj0g3v0090059.1, Lj2g3v2161690.1, Lj4g3v0409480.1), as in step 2 of module M00121.
2. (S)-4-Amino-5-oxopentanoate <=> 5-Aminolevulinate. Reaction R02272 (130729064, Lj1g3v3330440.1, Lj1g3v3330450.1), as in step 3 of module M00121.
3. 5-Aminolevulinate <=> Porphobilinogen. Reaction R00036 (130738172, Lj1g3v0841410.1), as in step 4 of module M00121.
4. Porphobilinogen <=> Hydroxymethylbilane. Reaction R00084 (Lj2g3v2099820.1, Lj4g3v2313680.1), as in step 5 of module M00121.
5. Hydroxymethylbilane <=> Uroporphyrinogen III. Reaction R03165 (130721374), as in step 6 of module M00121.
6. Uroporphyrinogen III <=> Coproporphyrinogen III. Reaction R03197 (Lj0g3v0271849.1, Lj0g3v0271849.2, Lj0g3v0271849.3, Lj0g3v0326149.1, Lj0g3v0326149.2, Lj3g3v2986080.1), as in step 7 of module M00121.
7. Coproporphyrinogen III <=> Coproporphyrin III. Coproporphyrinogen III + 3 Oxygen <=> Coproporphyrin III + 3 Hydrogen peroxide (R04178, EC 1.3.3.15). Catalysed by protoporphyrinogen/coproporphyrinogen III oxidase: Lj1g3v3834100.1, Lj1g3v3834100.2.
8. Coproporphyrin III <=> Fe-coproporphyrin III. Fe-coproporphyrin III + 2 H+ <=> Coproporphyrin III + Fe2+ (R11329, EC 4.99.1.9). Catalysed by protoporphyrin/coproporphyrin ferrochelatase: Lj1g3v1380940.1, Lj1g3v1785840.1, Lj1g3v1785840.2, Lj4g3v2858450.1, Lj6g3v0338480.1.
9. Fe-coproporphyrin III <=> Heme. Reaction R11522. No gene is listed for this step.

KDO2-lipid A biosynthesis, Raetz pathway, LpxL-LpxM type (module M00060, partly present):
1. UDP-N-acetyl-alpha-D-glucosamine <=> UDP-3-O-(3-hydroxytetradecanoyl)-N-acetylglucosamine. (3R)-3-Hydroxytetradecanoyl-[acyl-carrier protein] + UDP-N-acetyl-alpha-D-glucosamine <=> Acyl-carrier protein + UDP-3-O-(3-hydroxytetradecanoyl)-N-acetylglucosamine (R04567, EC 2.3.1.129). Catalysed by UDP-N-acetylglucosamine acyltransferase: 130739095, Lj2g3v0911690.1.
2. UDP-3-O-(3-hydroxytetradecanoyl)-N-acetylglucosamine <=> UDP-3-O-(3-hydroxytetradecanoyl)-D-glucosamine. UDP-3-O-(3-hydroxytetradecanoyl)-N-acetylglucosamine + H2O <=> UDP-3-O-(3-hydroxytetradecanoyl)-D-glucosamine + Acetate (R04587, EC 3.5.1.108). Catalysed by UDP-3-O-[3-hydroxymyristoyl] N-acetylglucosamine deacetylase: 130737714, Lj0g3v0216279.1.
3. UDP-3-O-(3-hydroxytetradecanoyl)-D-glucosamine <=> UDP-2,3-bis(3-hydroxytetradecanoyl)glucosamine. UDP-3-O-(3-hydroxytetradecanoyl)-D-glucosamine + (3R)-3-Hydroxytetradecanoyl-[acyl-carrier protein] <=> UDP-2,3-bis(3-hydroxytetradecanoyl)glucosamine + Acyl-carrier protein (R04550, EC 2.3.1.191). Catalysed by UDP-3-O-[3-hydroxymyristoyl] glucosamine N-acyltransferase: 130729443.
4. UDP-2,3-bis(3-hydroxytetradecanoyl)glucosamine <=> Lipid X. Reaction R04549. No gene is listed for this step.
5. UDP-2,3-bis(3-hydroxytetradecanoyl)glucosamine + Lipid X <=> Lipid A disaccharide. UDP-2,3-bis(3-hydroxytetradecanoyl)glucosamine + Lipid X <=> UDP + Lipid A disaccharide (R04606, EC 2.4.1.182). Catalysed by lipid-A-disaccharide synthase: 130748690, Lj3g3v0730090.2, Lj3g3v0730090.3.
6. Lipid A disaccharide <=> 2,3,2'3'-Tetrakis(3-hydroxytetradecanoyl)-D-glucosaminyl-1,6-beta-D-glucosamine 1,4'-bisphosphate. ATP + Lipid A disaccharide <=> ADP + 2,3,2'3'-Tetrakis(3-hydroxytetradecanoyl)-D-glucosaminyl-1,6-beta-D-glucosamine 1,4'-bisphosphate (R04657, EC 2.7.1.130). Catalysed by tetraacyldisaccharide 4'-kinase: 130726955, Lj6g3v0857760.1.
7. 2,3,2'3'-Tetrakis(3-hydroxytetradecanoyl)-D-glucosaminyl-1,6-beta-D-glucosamine 1,4'-bisphosphate <=> 3-Deoxy-D-manno-octulosonyl-lipid IV(A). 2,3,2'3'-Tetrakis(3-hydroxytetradecanoyl)-D-glucosaminyl-1,6-beta-D-glucosamine 1,4'-bisphosphate + CMP-3-deoxy-D-manno-octulosonate <=> 3-Deoxy-D-manno-octulosonyl-lipid IV(A) + CMP (R04658, EC 2.4.99.12). Catalysed by 3-deoxy-D-manno-octulosonic-acid transferase: 130721368, Lj5g3v0706550.1, Lj5g3v0706550.2.
8. 3-Deoxy-D-manno-octulosonyl-lipid IV(A) <=> KDO2-lipid IVA. 3-Deoxy-D-manno-octulosonyl-lipid IV(A) + CMP-3-deoxy-D-manno-octulosonate <=> KDO2-lipid IVA + CMP (R05074, EC 2.4.99.13). Catalysed by 3-deoxy-D-manno-octulosonic-acid transferase: 130721368, Lj5g3v0706550.1, Lj5g3v0706550.2.
9. KDO2-lipid IVA <=> Lauroyl-KDO2-lipid IV(A). Reaction R05146. No gene is listed for this step.
10. Lauroyl-KDO2-lipid IV(A) <=> KDO2-lipid A. Reaction R05075. No gene is listed for this step.

Siroheme biosynthesis, glutamyl-tRNA => siroheme (module M00846, partly present):
1. L-Glutamyl-tRNA(Glu) <=> (S)-4-Amino-5-oxopentanoate. Reaction R04109 (Lj0g3v0090049.1, Lj0g3v0090059.1, Lj2g3v2161690.1, Lj4g3v0409480.1), as in step 2 of module M00121.
2. (S)-4-Amino-5-oxopentanoate <=> 5-Aminolevulinate. Reaction R02272 (130729064, Lj1g3v3330440.1, Lj1g3v3330450.1), as in step 3 of module M00121.
3. 5-Aminolevulinate <=> Porphobilinogen. Reaction R00036 (130738172, Lj1g3v0841410.1), as in step 4 of module M00121.
4. Porphobilinogen <=> Hydroxymethylbilane. Reaction R00084 (Lj2g3v2099820.1, Lj4g3v2313680.1), as in step 5 of module M00121.
5. Hydroxymethylbilane <=> Uroporphyrinogen III. Reaction R03165 (130721374), as in step 6 of module M00121.
6. Uroporphyrinogen III <=> Precorrin 2. 2 S-Adenosyl-L-methionine + Uroporphyrinogen III <=> 2 S-Adenosyl-L-homocysteine + Precorrin 2 (R03194, EC 2.1.1.107). Catalysed by uroporphyrin-III C-methyltransferase: 130748974, Lj3g3v0893730.1, Lj3g3v0893740.1.
7. Precorrin 2 <=> Sirohydrochlorin. Reaction R03947. No gene is listed for this step.
8. Sirohydrochlorin <=> Siroheme. Siroheme + 2 H+ <=> Fe2+ + Sirohydrochlorin (R02864, EC 4.99.1.4). Catalysed by sirohydrochlorin ferrochelatase: 130735618, Lj2g3v0946310.1.

Adenine ribonucleotide degradation, AMP => Urate (module M00958, partly present):
1. AMP <=> IMP. AMP + H2O <=> IMP + Ammonia (R00181, EC 3.5.4.6). Catalysed by AMP deaminase: Lj0g3v0277479.1.
2. IMP <=> Inosine. IMP + H2O <=> Inosine + Orthophosphate (R01126, EC 3.1.3.5). Catalysed by 5'/3'-nucleotidase: Lj1g3v0084840.1, Lj1g3v3905660.1, Lj3g3v0323360.1.
3. From the substrate of step 1: AMP <=> Adenosine. AMP + H2O <=> Adenosine + Orthophosphate (R00183, EC 3.1.3.5). Catalysed by 5'/3'-nucleotidase: Lj1g3v0084840.1, Lj1g3v3905660.1, Lj3g3v0323360.1.
4. Adenosine <=> Inosine. Reaction R01560. No gene is listed for this step.
5. Inosine <=> Hypoxanthine. Reaction R01863. No gene is listed for this step.
6. Hypoxanthine <=> Xanthine. Hypoxanthine + NAD+ + H2O <=> Xanthine + NADH + H+ (R01768, EC 1.17.1.4). Catalysed by xanthine dehydrogenase/oxidase: 130743466, Lj3g3v1694660.1. Alternatively: Hypoxanthine + Oxygen + H2O <=> Xanthine + Hydrogen peroxide (R01769, EC 1.17.3.2). Catalysed by xanthine dehydrogenase/oxidase: 130743466, Lj3g3v1694660.1.
7. Xanthine <=> Urate. Xanthine + NAD+ + H2O <=> Urate + NADH + H+ (R02103, EC 1.17.1.4). Catalysed by xanthine dehydrogenase/oxidase: 130743466, Lj3g3v1694660.1. Alternatively: Xanthine + H2O + Oxygen <=> Urate + Hydrogen peroxide (R02107, EC 1.17.3.2). Catalysed by xanthine dehydrogenase/oxidase: 130743466, Lj3g3v1694660.1.

Ubiquinone biosynthesis, eukaryotes, 4-hydroxybenzoate + polyprenyl-PP => ubiquinone (module M00128, partly present):
1. 4-Hydroxybenzoate + all-trans-Polyprenyl diphosphate <=> 4-Hydroxy-3-polyprenylbenzoate. all-trans-Polyprenyl diphosphate + 4-Hydroxybenzoate <=> 4-Hydroxy-3-polyprenylbenzoate + Diphosphate (R05000, EC 2.5.1.39). Catalysed by 4-hydroxybenzoate polyprenyltransferase: 130728106, Lj1g3v2536080.1, Lj1g3v2536080.2.
2. 4-Hydroxy-3-polyprenylbenzoate <=> 3,4-Dihydroxy-5-polyprenylbenzoate. 4-Hydroxy-3-polyprenylbenzoate + 2 Reduced [2Fe-2S] ferredoxin + Oxygen + 2 H+ <=> 3,4-Dihydroxy-5-polyprenylbenzoate + 2 Oxidized [2Fe-2S] ferredoxin + H2O (R08770, EC 1.14.15.45). Catalysed by 4-hydroxy-3-polyprenylbenzoate 5-hydroxylase / 2-methoxy-6-polyprenylphenol 4-hydroxylase: Lj0g3v0294379.1, Lj0g3v0294619.2.
3. 3,4-Dihydroxy-5-polyprenylbenzoate <=> 3-Methoxy-4-hydroxy-5-polyprenylbenzoate. 3,4-Dihydroxy-5-polyprenylbenzoate + S-Adenosyl-L-methionine <=> 3-Methoxy-4-hydroxy-5-polyprenylbenzoate + S-Adenosyl-L-homocysteine (R08771, EC 2.1.1.114). Catalysed by polyprenyldihydroxybenzoate methyltransferase / 3-demethylubiquinol 3-O-methyltransferase: Lj1g3v0130050.1, Lj2g3v2125840.1.
4. 3-Methoxy-4-hydroxy-5-polyprenylbenzoate <=> 2-Polyprenyl-6-methoxyphenol. 3-Methoxy-4-hydroxy-5-polyprenylbenzoate <=> 2-Polyprenyl-6-methoxyphenol + CO2 (R08772, EC 4.1.1.130). Catalysed by 4-hydroxy-3-methoxy-5-polyprenylbenzoate decarboxylase: 130730618, Lj1g3v3317330.1, Lj1g3v4434350.1, Lj1g3v4435500.1.
5. 2-Polyprenyl-6-methoxyphenol <=> 2-Methoxy-6-all-trans-polyprenyl-1,4-benzoquinol. 2-Polyprenyl-6-methoxyphenol + 2 Reduced [2Fe-2S] ferredoxin + Oxygen + 2 H+ <=> 2-Methoxy-6-all-trans-polyprenyl-1,4-benzoquinol + 2 Oxidized [2Fe-2S] ferredoxin + H2O (R13426, EC 1.14.15.46). Catalysed by 4-hydroxy-3-polyprenylbenzoate 5-hydroxylase / 2-methoxy-6-polyprenylphenol 4-hydroxylase: Lj0g3v0294379.1, Lj0g3v0294619.2.
6. 2-Methoxy-6-all-trans-polyprenyl-1,4-benzoquinol <=> 5-Methoxy-2-methyl-3-(all-trans-polyprenyl)benzene-1,4-diol. S-Adenosyl-L-methionine + 2-Methoxy-6-all-trans-polyprenyl-1,4-benzoquinol <=> S-Adenosyl-L-homocysteine + 5-Methoxy-2-methyl-3-(all-trans-polyprenyl)benzene-1,4-diol (R09737, EC 2.1.1.201). Catalysed by 2-methoxy-6-polyprenyl-1,4-benzoquinol methylase: 130745778, Lj3g3v2172720.1.
7. 5-Methoxy-2-methyl-3-(all-trans-polyprenyl)benzene-1,4-diol => 2-Polyprenyl-3-methyl-6-methoxy-1,4-benzoquinone. Reaction R13456. No gene is listed for this step.
8. 2-Polyprenyl-3-methyl-6-methoxy-1,4-benzoquinone <=> 2-Polyprenyl-3-methyl-5-hydroxy-6-methoxy-1,4-benzoquinone. Reaction R13408. No gene is listed for this step.
9. 2-Polyprenyl-3-methyl-5-hydroxy-6-methoxy-1,4-benzoquinone <=> Ubiquinone. 2-Polyprenyl-3-methyl-5-hydroxy-6-methoxy-1,4-benzoquinone + S-Adenosyl-L-methionine <=> Ubiquinone + S-Adenosyl-L-homocysteine (R08781, EC 2.1.1.64). Catalysed by polyprenyldihydroxybenzoate methyltransferase / 3-demethylubiquinol 3-O-methyltransferase: Lj1g3v0130050.1, Lj2g3v2125840.1.

Castasterone biosynthesis, plants, campesterol => castasterone (module M00371, partly present):
1. Campesterol <=> 22alpha-Hydroxy-campesterol. Campesterol + Oxygen + [Reduced NADPH---hemoprotein reductase] <=> 22alpha-Hydroxy-campesterol + [Oxidized NADPH---hemoprotein reductase] + H2O (R07445, EC 1.14.14.178). Catalysed by steroid 22S-hydroxylase: 130740729, Lj0g3v0324529.1; steroid 22S-hydroxylase: Lj2g3v0043650.1.
2. 22alpha-Hydroxy-campesterol <=> (22S)-22-Hydroxycampest-4-en-3-one. 22alpha-Hydroxy-campesterol + [Reduced NADPH---hemoprotein reductase] + Oxygen <=> (22S)-22-Hydroxycampest-4-en-3-one + [Oxidized NADPH---hemoprotein reductase] + 2 H2O (R07446, EC 1.14.19.79). Catalysed by 3beta,22alpha-dihydroxysteroid 3-dehydrogenase: Lj2g3v2746640.1, Lj6g3v0524000.1.
3. (22S)-22-Hydroxycampest-4-en-3-one <=> 22alpha-Hydroxy-5alpha-campestan-3-one. (22S)-22-Hydroxycampest-4-en-3-one + NADPH + H+ <=> 22alpha-Hydroxy-5alpha-campestan-3-one + NADP+ (R07447, EC 1.3.1.22). Catalysed by steroid 5-alpha-reductase: 130729207, Lj0g3v0256849.1.
4. 22alpha-Hydroxy-5alpha-campestan-3-one <=> 3-Dehydro-6-deoxoteasterone. 22alpha-Hydroxy-5alpha-campestan-3-one + [Reduced NADPH---hemoprotein reductase] + Oxygen <=> 3-Dehydro-6-deoxoteasterone + [Oxidized NADPH---hemoprotein reductase] + H2O (R07791, EC 1.14.14.147). Catalysed by 3-epi-6-deoxocathasterone 23-monooxygenase: Lj2g3v1728770.1, Lj2g3v1728770.2; 3-epi-6-deoxocathasterone 23-monooxygenase: 130746580, Lj3g3v2693130.1, Lj3g3v2693130.2.
5. 3-Dehydro-6-deoxoteasterone <=> 6-Deoxotyphasterol. Reaction R07473. No gene is listed for this step.
6. 6-Deoxotyphasterol <=> 6-Deoxocastasterone. Reaction R07474. No gene is listed for this step.
7. 6-Deoxocastasterone <=> 6alpha-Hydroxycastasterone. 6-Deoxocastasterone + Oxygen + [Reduced NADPH---hemoprotein reductase] <=> 6alpha-Hydroxycastasterone + H2O + [Oxidized NADPH---hemoprotein reductase] (R07450, EC 1.14.14.179). Catalysed by brassinosteroid 6-oxygenase: Lj0g3v0092539.1, Lj0g3v0228369.1, Lj2g3v1241200.1, Lj2g3v1241200.2, Lj2g3v1241200.3, Lj2g3v1241200.4.
